Pentose phosphate pathway in Pseudomonas fluorescens WH6
Subsystem of AGORA2 Pseudomonas fluorescens WH6, a genome-scale metabolic model of Pseudomonas fluorescens WH6, version 2.01. It holds 28 reactions and 28 genes.
Reactions are grouped by the subsystem they have in other AGORA2 strains.

reaction | equation | compartment | EC | gene rule | PMID
5-dehydro-D-gluconate reductase | 5-Dehydro-D-gluconate + proton + Nicotinamide adenine dinucleotide phosphate - reduced <-> D-gluconate + Nicotinamide adenine dinucleotide phosphate | cytoplasm | 1.1.1.69 | PFWH6_RS18300 | -
gluconate 2-dehydrogenase (acceptor) | Flavin adenine dinucleotide oxidized + D-gluconate -> 2-Dehydro-D-gluconate + Flavin adenine dinucleotide reduced | cytoplasm | 1.1.99.3 | PFWH6_RS00245 or PFWH6_RS00240 or PFWH6_RS00250 | -
D-Glucono-1,5-lactone lactonohydrolase | Gluconolactone + Water <-> D-gluconate + proton | cytoplasm | 3.1.1.17 | PFWH6_RS17965 | -
gluconokinase | ATP + D-gluconate -> 6-Phospho-D-gluconate + ADP + proton | cytoplasm | 2.7.1.12 | PFWH6_RS22185 | -
6-phosphogluconate dehydratase | 6-Phospho-D-gluconate -> 2-Dehydro-3-deoxy-D-gluconate 6-phosphate + Water | cytoplasm | 4.2.1.12 | PFWH6_RS22895 | -
2-dehydro-3-deoxy-phosphogluconate aldolase | 2-Dehydro-3-deoxy-D-gluconate 6-phosphate -> Glyceraldehyde 3-phosphate + Pyruvate | cytoplasm | 4.1.2.14 | - | -
2-Deoxy-D-ribose-5-phosphate acetaldehyde-lyase | 2-deoxy-D-ribose 5-phosphate(2-) <-> Acetaldehyde + Glyceraldehyde 3-phosphate | cytoplasm | 4.1.2.4 | PFWH6_RS13370 | -
Transaldolase | Glyceraldehyde 3-phosphate + Sedoheptulose 7-phosphate <-> D-Erythrose 4-phosphate + D-Fructose 6-phosphate | cytoplasm | 2.2.1.2 | PFWH6_RS07565 or PFWH6_RS09380 or PFWH6_RS16380 | -
Sedoheptulose 1,7-bisphosphate D-glyceraldehyde-3-phosphate-lyase | Sedoheptulose 1,7-bisphosphate <-> Dihydroxyacetone phosphate + D-Erythrose 4-phosphate | cytoplasm | 4.1.2.13 | PFWH6_RS26520 | -
Transketolase | D-Erythrose 4-phosphate + D-xylulose 5-phosphate(2-) <-> D-Fructose 6-phosphate + Glyceraldehyde 3-phosphate | cytoplasm | 2.2.1.1 | PFWH6_RS16340 or PFWH6_RS16345 | -
Transketolase | alpha-D-Ribose 5-phosphate + D-xylulose 5-phosphate(2-) <-> Glyceraldehyde 3-phosphate + Sedoheptulose 7-phosphate | cytoplasm | 2.2.1.1 | PFWH6_RS16340 or PFWH6_RS16345 | -
Phosphogluconate Dehydrogenase | 6-Phospho-D-gluconate + Nicotinamide adenine dinucleotide phosphate -> Carbon dioxide + Nicotinamide adenine dinucleotide phosphate - reduced + D-ribulose 5-phosphate(2-) | cytoplasm | 1.1.1.351, 1.1.1.44 | PFWH6_RS12035 | -
Ribulose 5-Phosphate 3-Epimerase | D-ribulose 5-phosphate(2-) <-> D-xylulose 5-phosphate(2-) | cytoplasm | 5.1.3.1 | PFWH6_RS25800 | -
Ribose-5-Phosphate Isomerase | alpha-D-Ribose 5-phosphate <-> D-ribulose 5-phosphate(2-) | cytoplasm | 5.3.1.6 | PFWH6_RS27210 | -
phosphogluconate dehydrogenase, NAD-dependent | 6-Phospho-D-gluconate + Nicotinamide adenine dinucleotide -> Carbon dioxide + Nicotinamide adenine dinucleotide - reduced + D-ribulose 5-phosphate(2-) | cytoplasm | - | PFWH6_RS12035 | -
Deoxyribokinase | ATP + 2-deoxy-D-ribose -> 2-deoxy-D-ribose 5-phosphate(2-) + ADP + proton | cytoplasm | 2.7.1.15 | PFWH6_RS18670 or PFWH6_RS13350 | -
beta-D-Glucose-6-phosphateNADP+ 1-oxoreductase | beta-D-glucose 6-phosphate + Nicotinamide adenine dinucleotide phosphate <-> 6-phospho-D-glucono-1,5-lactone + proton + Nicotinamide adenine dinucleotide phosphate - reduced | cytoplasm | 1.1.1.49 | PFWH6_RS22300 or PFWH6_RS12040 | -
6-Phosphogluconolactonase | 6-phospho-D-glucono-1,5-lactone + Water -> 6-Phospho-D-gluconate + proton | cytoplasm | 3.1.1.31 | PFWH6_RS22295 or PFWH6_RS19585 | -
glucose 6-phosphate dehydrogenase | D-Glucose 6-phosphate + Nicotinamide adenine dinucleotide phosphate -> 6-phospho-D-glucono-1,5-lactone + proton + Nicotinamide adenine dinucleotide phosphate - reduced | cytoplasm | - | PFWH6_RS22300 or PFWH6_RS12040 | -
Glucose dehydrogenase (ubiquinone-8 as acceptor), periplasmatic | D-glucose [periplasm] + Water [periplasm] + Ubiquinone-8 [cytoplasm] -> D-gluconate [periplasm] + proton [periplasm] + Ubiquinol-8 [cytoplasm] | several | - | - | -
beta-D-Glucose:NAD+ 1-oxoreductase | beta D-glucose + Nicotinamide adenine dinucleotide <-> Gluconolactone + proton + Nicotinamide adenine dinucleotide - reduced | cytoplasm | 1.1.1.47 | PFWH6_RS09370 | -
beta-D-Glucose:NADP+ 1-oxoreductase | beta D-glucose + Nicotinamide adenine dinucleotide phosphate <-> Gluconolactone + proton + Nicotinamide adenine dinucleotide phosphate - reduced | cytoplasm | 1.1.1.47 | PFWH6_RS09370 | -
L-idonate 5-dehydrogenase | 5-Dehydro-D-gluconate + proton + Nicotinamide adenine dinucleotide - reduced <-> L-Idonate + Nicotinamide adenine dinucleotide | cytoplasm | 1.1.1.264 | PFWH6_RS18305 | -
L-indonate 5-dehydrogenase (NADP) | 5-Dehydro-D-gluconate + proton + Nicotinamide adenine dinucleotide phosphate - reduced -> L-Idonate + Nicotinamide adenine dinucleotide phosphate | cytoplasm | 1.1.1.264 | PFWH6_RS18305 | -
Ribokinase | ATP + D-ribose -> ADP + proton + alpha-D-Ribose 5-phosphate | cytoplasm | 2.7.1.15 | PFWH6_RS13350 or PFWH6_RS18670 | -
Phosphoribosylpyrophosphate Synthetase | ATP + alpha-D-Ribose 5-phosphate <-> AMP + proton + 5-Phospho-alpha-D-ribose 1-diphosphate | cytoplasm | 2.7.6.1 | PFWH6_RS03545 | -
L-ribulokinase (L-ribulose) | ATP + L-Ribulose -> ADP + proton + L-Ribulose 5-phosphate | cytoplasm | 2.7.1.16 | - | -
Xylulokinase | ATP + D-xylulose -> ADP + proton + D-xylulose 5-phosphate(2-) | cytoplasm | 2.7.1.17 | PFWH6_RS12280 or PFWH6_RS13825 | -

Genes: PFWH6_RS18300, PFWH6_RS00245, PFWH6_RS00240, PFWH6_RS00250, PFWH6_RS18670, PFWH6_RS13350, PFWH6_RS13370, PFWH6_RS22895, PFWH6_RS26520, PFWH6_RS17965, PFWH6_RS22300, PFWH6_RS12040, PFWH6_RS12035, PFWH6_RS22185, PFWH6_RS09370, PFWH6_RS18305, PFWH6_RS22295, PFWH6_RS19585, PFWH6_RS03545, PFWH6_RS25800, PFWH6_RS27210, PFWH6_RS07565, PFWH6_RS09380, PFWH6_RS16380, PFWH6_RS16340, PFWH6_RS16345, PFWH6_RS12280, PFWH6_RS13825